Glycerophospholipid metabolism in an organism or community that the file does not name (part 2 of 2)
Subsystem of E. coli iJR904 (bioasp/meneco-pp), a genome-scale metabolic model of an organism or community that the file does not name. It holds 219 reactions.
The model file names no subsystems; reactions are grouped by the subsystem or pathway that their identifiers have in BiGG, VMH, KEGG or MetaCyc, so a group may be only a fragment of its pathway.

reaction | equation | compartment | EC | gene rule | PMID
LPLIPAL2A160: Lysophospholipase L2 (2-acylglycerophosphotidate, n-C16:0) | 2-hexadecanoyl-sn-glycerol 3-phosphate + H2O -> 2 H+ + Hexadecanoate (n-C16:0) + Glycerol 3-phosphate | cytosol | 3.1.1.5 | - | -
LPLIPAL2A161: Lysophospholipase L2 (2-acylglycerophosphotidate, n-C16:1) | 2-hexadec-9-enoyl-sn-glycerol 3-phosphate + H2O -> 2 H+ + Hexadecenoate (n-C16:1) + Glycerol 3-phosphate | cytosol | - | - | -
LPLIPAL2A180: Lysophospholipase L2 (2-acylglycerophosphotidate, n-C18:0) | 2-octadecanoyl-sn-glycerol 3-phosphate + H2O -> 2 H+ + Octadecanoate (n-C18:0) + Glycerol 3-phosphate | cytosol | 3.1.1.5 | - | -
LPLIPAL2A181: Lysophospholipase L2 (2-acylglycerophosphotidate, n-C18:1) | 2-octadec-11-enoyl-sn-glycerol 3-phosphate + H2O -> 2 H+ + Octadecenoate (n-C18:1) + Glycerol 3-phosphate | cytosol | - | - | -
LPLIPAL2E120: Lysophospholipase L2 (2-acylglycerophosphoethanolamine, n-C12:0) | 2-Acyl-sn-glycero-3-phosphoethanolamine (n-C12:0) + H2O -> Sn-Glycero-3-phosphoethanolamine + Dodecanoate (n-C12:0) + H+ | cytosol | - | - | -
LPLIPAL2E140: Lysophospholipase L2 (2-acylglycerophosphoethanolamine, n-C14:0) | 2-Acyl-sn-glycero-3-phosphoethanolamine (n-C14:0) + H2O -> Sn-Glycero-3-phosphoethanolamine + H+ + Tetradecanoate (n-C14:0) | cytosol | - | - | -
LPLIPAL2E141: Lysophospholipase L2 (2-acylglycerophosphoethanolamine, n-C14:1) | 2-Acyl-sn-glycero-3-phosphoethanolamine (n-C14:1) + H2O -> Sn-Glycero-3-phosphoethanolamine + H+ + Tetradecenoate (n-C14:1) | cytosol | - | - | -
LPLIPAL2E160: Lysophospholipase L2 (2-acylglycerophosphoethanolamine, n-C16:0) | 2-Acyl-sn-glycero-3-phosphoethanolamine (n-C16:0) + H2O -> Sn-Glycero-3-phosphoethanolamine + H+ + Hexadecanoate (n-C16:0) | cytosol | 3.1.1.5 | - | -
LPLIPAL2E161: Lysophospholipase L2 (2-acylglycerophosphoethanolamine, n-C16:1) | 2-Acyl-sn-glycero-3-phosphoethanolamine (n-C16:1) + H2O -> Sn-Glycero-3-phosphoethanolamine + H+ + Hexadecenoate (n-C16:1) | cytosol | - | - | -
LPLIPAL2E180: Lysophospholipase L2 (2-acylglycerophosphoethanolamine, n-C18:0) | 2-Acyl-sn-glycero-3-phosphoethanolamine (n-C18:0) + H2O -> Sn-Glycero-3-phosphoethanolamine + H+ + Octadecanoate (n-C18:0) | cytosol | 3.1.1.5 | - | -
LPLIPAL2E181: Lysophospholipase L2 (2-acylglycerophosphoethanolamine, n-C18:1) | 2-Acyl-sn-glycero-3-phosphoethanolamine (n-C18:1) + H2O -> Sn-Glycero-3-phosphoethanolamine + H+ + Octadecenoate (n-C18:1) | cytosol | - | - | -
LPLIPAL2G140: Lysophospholipase L2 (2-acylglycerophosphoglycerol, n-C14:0) | 2-Acyl-sn-glycero-3-phosphoglycerol (n-C14:0) + H2O -> H+ + Glycerophosphoglycerol + Tetradecanoate (n-C14:0) | cytosol | - | - | -
LPLIPAL2G141: Lysophospholipase L2 (2-acylglycerophosphoglycerol, n-C14:1) | 2-Acyl-sn-glycero-3-phosphoglycerol (n-C14:1) + H2O -> H+ + Glycerophosphoglycerol + Tetradecenoate (n-C14:1) | cytosol | - | - | -
LPLIPAL2G160: Lysophospholipase L2 (2-acylglycerophosphoglycerol, n-C16:0) | 2-Acyl-sn-glycero-3-phosphoglycerol (n-C16:0) + H2O -> H+ + Glycerophosphoglycerol + Hexadecanoate (n-C16:0) | cytosol | - | - | -
LPLIPAL2G161: Lysophospholipase L2 (2-acylglycerophosphoglycerol, n-C16:1) | 2-Acyl-sn-glycero-3-phosphoglycerol (n-C16:1) + H2O -> H+ + Hexadecenoate (n-C16:1) + Glycerophosphoglycerol | cytosol | - | - | -
LPLIPAL2G180: Lysophospholipase L2 (2-acylglycerophosphoglycerol, n-C18:0) | 2-Acyl-sn-glycero-3-phosphoglycerol (n-C18:0) + H2O -> H+ + Octadecanoate (n-C18:0) + Glycerophosphoglycerol | cytosol | - | - | -
LPLIPAL2G181: Lysophospholipase L2 (2-acylglycerophosphoglycerol, n-C18:1) | 2-Acyl-sn-glycero-3-phosphoglycerol (n-C18:1) + H2O -> H+ + Glycerophosphoglycerol + Octadecenoate (n-C18:1) | cytosol | - | - | -
PGPP120pp: Phosphatidylglycerol phosphate phosphatase (periplasm, n-C14:0) | H2O + Phosphatidylglycerophosphate (didodecanoyl, n-C12:0) -> Phosphatidylglycerol (didodecanoyl, n-C12:0) + Phosphate | periplasm | 3.1.3.27 | - | -
CLPNS120pp: Cardiolipin synthase (periplasmic, n-C12:0) | 2 Phosphatidylglycerol (didodecanoyl, n-C12:0) <-> Glycerol + Cardiolipin (tetradodecanoyl, n-C12:0) | periplasm | - | - | -
CLPNH120pp: Cardiolipin hydrolase (periplasm, n-C12:0) | Cardiolipin (tetradodecanoyl, n-C12:0) + H2O -> Phosphatidylglycerol (didodecanoyl, n-C12:0) + 1,2-didodecanoyl-sn-glycerol 3-phosphate + H+ | periplasm | - | - | -
PAPA120pp: Phosphatidate phosphatase (periplasmic, n-C12:0) | H2O + 1,2-didodecanoyl-sn-glycerol 3-phosphate -> 1,2-Diacyl-sn-glycerol (didodecanoyl, n-C12:0) + Phosphate | periplasm | - | - | -
PLIPA2A120pp: Phospholipase A2 (phosphatidate, n-C12:0) (periplasm) | H2O + 1,2-didodecanoyl-sn-glycerol 3-phosphate -> Dodecanoate (n-C12:0) + 1-dodecanoyl-sn-glycerol 3-phosphate + H+ | periplasm | 3.1.1.4 | - | -
LPLIPAL1A120pp: Lysophospholipase L1 (2-acylglycerophosphotidate, n-C12:0) (periplasm) | 1-dodecanoyl-sn-glycerol 3-phosphate + H2O -> Glycerol 3-phosphate + Dodecanoate (n-C12:0) + H+ | periplasm | 3.1.1.5 | - | -
PLIPA1G120pp: Phospholipase A1 (phosphatidylglycerol, n-C12:0) (periplasm) | H2O + Phosphatidylglycerol (didodecanoyl, n-C12:0) -> Dodecanoate (n-C12:0) + H+ + 2-Acyl-sn-glycero-3-phosphoglycerol (n-C12:0) | periplasm | - | - | -
PLIPA2G120pp: Phospholipase A2 (phosphatidylglycerol, n-C12:0) (periplasm) | H2O + Phosphatidylglycerol (didodecanoyl, n-C12:0) -> 1-Acyl-sn-glycero-3-phosphoglycerol (n-C12:0) + Dodecanoate (n-C12:0) + H+ | periplasm | - | - | -
LPLIPAL1G120pp: Lysophospholipase L1 (2-acylglycerophosphoglycerol, n-C12:0) (periplasm) | 1-Acyl-sn-glycero-3-phosphoglycerol (n-C12:0) + H2O -> Dodecanoate (n-C12:0) + H+ + Glycerophosphoglycerol | periplasm | - | - | -
GPDDA4pp: Glycerophosphodiester phosphodiesterase (Glycerophosphoglycerol) | Glycerophosphoglycerol + H2O -> Glycerol 3-phosphate + Glycerol + H+ | periplasm | 3.1.4.46 | - | -
CLPNS140pp: Cardiolipin synthase (periplasmic, n-C14:0) | 2 Phosphatidylglycerol (ditetradecanoyl, n-C14:0) <-> Glycerol + Cardiolipin (tetratetradecanoyl, n-C14:0) | periplasm | - | - | -
CLPNH140pp: Cardiolipin hydrolase (periplasm, n-C14:0) | Cardiolipin (tetratetradecanoyl, n-C14:0) + H2O -> Phosphatidylglycerol (ditetradecanoyl, n-C14:0) + 1,2-ditetradecanoyl-sn-glycerol 3-phosphate + H+ | periplasm | - | - | -
PAPA140pp: Phosphatidate phosphatase (periplasmic, n-C14:0) | H2O + 1,2-ditetradecanoyl-sn-glycerol 3-phosphate -> 1,2-Diacyl-sn-glycerol (ditetradecanoyl, n-C14:0) + Phosphate | periplasm | - | - | -
PLIPA1A140pp: Phospholipase A1 (phosphatidate, n-C14:0) (periplasm) | H2O + 1,2-ditetradecanoyl-sn-glycerol 3-phosphate -> Tetradecanoate (n-C14:0) + 2-tetradecanoyl-sn-glycerol 3-phosphate | periplasm | 3.1.1.32 | - | -
PLIPA2A140pp: Phospholipase A2 (phosphatidate, n-C14:0) (periplasm) | H2O + 1,2-ditetradecanoyl-sn-glycerol 3-phosphate -> Tetradecanoate (n-C14:0) + 1-tetradecanoyl-sn-glycerol 3-phosphate + H+ | periplasm | 3.1.1.4 | - | -
LPLIPAL1A140pp: Lysophospholipase L1 (2-acylglycerophosphotidate, n-C14:0) (periplasm) | 1-tetradecanoyl-sn-glycerol 3-phosphate + H2O -> Tetradecanoate (n-C14:0) + Glycerol 3-phosphate + H+ | periplasm | 3.1.1.5 | - | -
PLIPA1G140pp: Phospholipase A1 (phosphatidylglycerol, n-C14:0) (periplasm) | H2O + Phosphatidylglycerol (ditetradecanoyl, n-C14:0) -> 2-Acyl-sn-glycero-3-phosphoglycerol (n-C14:0) + Tetradecanoate (n-C14:0) + H+ | periplasm | - | - | -
PLIPA2G140pp: Phospholipase A2 (phosphatidylglycerol, n-C14:0) (periplasm) | H2O + Phosphatidylglycerol (ditetradecanoyl, n-C14:0) -> Tetradecanoate (n-C14:0) + H+ + 1-Acyl-sn-glycero-3-phosphoglycerol (n-C14:0) | periplasm | - | - | -
CLPNS141pp: Cardiolipin synthase (periplasmic, n-C14:1) | 2 Phosphatidylglycerol (ditetradec-7-enoyl, n-C14:1) <-> Cardiolipin (tetratetradec-7-enoyl, n-C14:1) + Glycerol | periplasm | - | - | -
CLPNH141pp: Cardiolipin hydrolase (periplasm, n-C14:1) | Cardiolipin (tetratetradec-7-enoyl, n-C14:1) + H2O -> Phosphatidylglycerol (ditetradec-7-enoyl, n-C14:1) + 1,2-ditetradec-7-enoyl-sn-glycerol 3-phosphate + H+ | periplasm | - | - | -
PAPA141pp: Phosphatidate phosphatase (periplasmic, n-C14:1) | H2O + 1,2-ditetradec-7-enoyl-sn-glycerol 3-phosphate -> Phosphate + 1,2-Diacyl-sn-glycerol (ditetradec-7-enoyl, n-C14:1) | periplasm | - | - | -
PLIPA1A141pp: Phospholipase A1 (phosphatidate, n-C14:1) (periplasm) | H2O + 1,2-ditetradec-7-enoyl-sn-glycerol 3-phosphate -> 2-tetradec-7-enoyl-sn-glycerol 3-phosphate + Tetradecenoate (n-C14:1) | periplasm | 3.1.1.32 | - | -
PLIPA2A141pp: Phospholipase A2 (phosphatidate, n-C14:1) (periplasm) | H2O + 1,2-ditetradec-7-enoyl-sn-glycerol 3-phosphate -> Tetradecenoate (n-C14:1) + 1-tetradec-7-enoyl-sn-glycerol 3-phosphate + H+ | periplasm | 3.1.1.4 | - | -
LPLIPAL1A141pp: Lysophospholipase L1 (2-acylglycerophosphotidate, n-C14:1) (periplasm) | 1-tetradec-7-enoyl-sn-glycerol 3-phosphate + H2O -> Glycerol 3-phosphate + Tetradecenoate (n-C14:1) + H+ | periplasm | 3.1.1.5 | - | -
PLIPA2G141pp: Phospholipase A2 (phosphatidylglycerol, n-C14:1) (periplasm) | H2O + Phosphatidylglycerol (ditetradec-7-enoyl, n-C14:1) -> 1-Acyl-sn-glycero-3-phosphoglycerol (n-C14:1) + Tetradecenoate (n-C14:1) + H+ | periplasm | - | - | -
LPLIPAL1G141pp: Lysophospholipase L1 (2-acylglycerophosphoglycerol, n-C14:1) (periplasm) | 1-Acyl-sn-glycero-3-phosphoglycerol (n-C14:1) + H2O -> Tetradecenoate (n-C14:1) + H+ + Glycerophosphoglycerol | periplasm | - | - | -
CLPNS160pp: Cardiolipin synthase (periplasmic, n-C16:0) | 2 Phosphatidylglycerol (dihexadecanoyl, n-C16:0) <-> Cardiolipin (tetrahexadecanoyl, n-C16:0) + Glycerol | periplasm | - | - | -
CLPNH160pp: Cardiolipin hydrolase (periplasm, n-C16:0) | Cardiolipin (tetrahexadecanoyl, n-C16:0) + H2O -> Phosphatidylglycerol (dihexadecanoyl, n-C16:0) + 1,2-dihexadecanoyl-sn-glycerol 3-phosphate + H+ | periplasm | - | - | -
PLIPA1A160pp: Phospholipase A1 (phosphatidate, n-C16:0) (periplasm) | H2O + 1,2-dihexadecanoyl-sn-glycerol 3-phosphate -> 2-hexadecanoyl-sn-glycerol 3-phosphate + Hexadecanoate (n-C16:0) | periplasm | 3.1.1.32 | - | -
PLIPA2A160pp: Phospholipase A2 (phosphatidate, n-C16:0) (periplasm) | H2O + 1,2-dihexadecanoyl-sn-glycerol 3-phosphate -> 1-hexadecanoyl-sn-glycerol 3-phosphate + Hexadecanoate (n-C16:0) + H+ | periplasm | 3.1.1.4 | - | -
LPLIPAL1A160pp: Lysophospholipase L1 (2-acylglycerophosphotidate, n-C16:0) (periplasm) | 1-hexadecanoyl-sn-glycerol 3-phosphate + H2O -> Hexadecanoate (n-C16:0) + Glycerol 3-phosphate + H+ | periplasm | 3.1.1.5 | - | -
ALPATG160pp: Apolipoprotein N-acyltransferase (phosphatidylglycerol, periplasm) | Applipoprotein + Phosphatidylglycerol (dihexadecanoyl, n-C16:0) -> Lipoprotein + 2-Acyl-sn-glycero-3-phosphoglycerol (n-C16:0) | periplasm | - | - | -
PLIPA1G160pp: Phospholipase A1 (phosphatidylglycerol, n-C16:0) (periplasm) | H2O + Phosphatidylglycerol (dihexadecanoyl, n-C16:0) -> Hexadecanoate (n-C16:0) + 2-Acyl-sn-glycero-3-phosphoglycerol (n-C16:0) + H+ | periplasm | - | - | -
PLIPA2G160pp: Phospholipase A2 (phosphatidylglycerol, n-C16:0) (periplasm) | H2O + Phosphatidylglycerol (dihexadecanoyl, n-C16:0) -> Hexadecanoate (n-C16:0) + 1-Acyl-sn-glycero-3-phosphoglycerol (n-C16:0) + H+ | periplasm | - | - | -
CLPNS161pp: Cardiolipin synthase (periplasmic, n-C16:1) | 2 Phosphatidylglycerol (dihexadec-9-enoyl, n-C16:1) <-> Cardiolipin (tetrahexadec-9-enoyl, n-C16:1) + Glycerol | periplasm | - | - | -
CLPNH161pp: Cardiolipin hydrolase (periplasm, n-C16:1) | Cardiolipin (tetrahexadec-9-enoyl, n-C16:1) + H2O -> Phosphatidylglycerol (dihexadec-9-enoyl, n-C16:1) + 1,2-dihexadec-9-enoyl-sn-glycerol 3-phosphate + H+ | periplasm | - | - | -
PAPA161pp: Phosphatidate phosphatase (periplasmic, n-C16:1) | H2O + 1,2-dihexadec-9-enoyl-sn-glycerol 3-phosphate -> Phosphate + 1,2-Diacyl-sn-glycerol (dihexadec-9-enoyl, n-C16:1) | periplasm | - | - | -
PLIPA1A161pp: Phospholipase A1 (phosphatidate, n-C16:1) (periplasm) | H2O + 1,2-dihexadec-9-enoyl-sn-glycerol 3-phosphate -> Hexadecenoate (n-C16:1) + 2-hexadec-9-enoyl-sn-glycerol 3-phosphate | periplasm | - | - | -
PLIPA2A161pp: Phospholipase A2 (phosphatidate, n-C16:1) (periplasm) | H2O + 1,2-dihexadec-9-enoyl-sn-glycerol 3-phosphate -> 1-hexadec-9-enoyl-sn-glycerol 3-phosphate + Hexadecenoate (n-C16:1) + H+ | periplasm | - | - | -
LPLIPAL1A161pp: Lysophospholipase L1 (2-acylglycerophosphotidate, n-C16:1) (periplasm) | 1-hexadec-9-enoyl-sn-glycerol 3-phosphate + H2O -> Glycerol 3-phosphate + Hexadecenoate (n-C16:1) + H+ | periplasm | - | - | -
PLIPA2G161pp: Phospholipase A2 (phosphatidylglycerol, n-C16:1) (periplasm) | H2O + Phosphatidylglycerol (dihexadec-9-enoyl, n-C16:1) -> 1-Acyl-sn-glycero-3-phosphoglycerol (n-C16:1) + Hexadecenoate (n-C16:1) + H+ | periplasm | - | - | -
LPLIPAL1G161pp: Lysophospholipase L1 (2-acylglycerophosphoglycerol, n-C16:1) (periplasm) | 1-Acyl-sn-glycero-3-phosphoglycerol (n-C16:1) + H2O -> Hexadecenoate (n-C16:1) + H+ + Glycerophosphoglycerol | periplasm | - | - | -
CLPNS180pp: Cardiolipin synthase (periplasmic, n-C18:0) | 2 Phosphatidylglycerol (dioctadecanoyl, n-C18:0) <-> Glycerol + Cardiolipin (tetraoctadecanoyl, n-C18:0) | periplasm | - | - | -
CLPNH180pp: Cardiolipin hydrolase (periplasm, n-C18:0) | Cardiolipin (tetraoctadecanoyl, n-C18:0) + H2O -> Phosphatidylglycerol (dioctadecanoyl, n-C18:0) + 1,2-dioctadecanoyl-sn-glycerol 3-phosphate + H+ | periplasm | - | - | -
PAPA180pp: Phosphatidate phosphatase (periplasmic, n-C18:0) | H2O + 1,2-dioctadecanoyl-sn-glycerol 3-phosphate -> Phosphate + 1,2-Diacyl-sn-glycerol (dioctadecanoyl, n-C18:0) | periplasm | - | - | -
PLIPA1A180pp: Phospholipase A1 (phosphatidate, n-C18:0) (periplasm) | H2O + 1,2-dioctadecanoyl-sn-glycerol 3-phosphate -> 2-octadecanoyl-sn-glycerol 3-phosphate + Octadecanoate (n-C18:0) | periplasm | 3.1.1.32 | - | -
PLIPA2A180pp: Phospholipase A2 (phosphatidate, n-C18:0) (periplasm) | H2O + 1,2-dioctadecanoyl-sn-glycerol 3-phosphate -> 1-octadecanoyl-sn-glycerol 3-phosphate + Octadecanoate (n-C18:0) + H+ | periplasm | 3.1.1.4 | - | -
LPLIPAL1A180pp: Lysophospholipase L1 (2-acylglycerophosphotidate, n-C18:0) (periplasm) | 1-octadecanoyl-sn-glycerol 3-phosphate + H2O -> Glycerol 3-phosphate + Octadecanoate (n-C18:0) + H+ | periplasm | 3.1.1.5 | - | -
PLIPA1G180pp: Phospholipase A1 (phosphatidylglycerol, n-C18:0) (periplasm) | H2O + Phosphatidylglycerol (dioctadecanoyl, n-C18:0) -> 2-Acyl-sn-glycero-3-phosphoglycerol (n-C18:0) + Octadecanoate (n-C18:0) + H+ | periplasm | - | - | -
PLIPA2G180pp: Phospholipase A2 (phosphatidylglycerol, n-C18:0) (periplasm) | H2O + Phosphatidylglycerol (dioctadecanoyl, n-C18:0) -> 1-Acyl-sn-glycero-3-phosphoglycerol (n-C18:0) + Octadecanoate (n-C18:0) + H+ | periplasm | - | - | -
LPLIPAL1G180pp: Lysophospholipase L1 (2-acylglycerophosphoglycerol, n-C18:0) (periplasm) | 1-Acyl-sn-glycero-3-phosphoglycerol (n-C18:0) + H2O -> Octadecanoate (n-C18:0) + H+ + Glycerophosphoglycerol | periplasm | - | - | -
CLPNS181pp: Cardiolipin synthase (periplasmic, n-C18:1) | 2 Phosphatidylglycerol (dioctadec-11-enoyl, n-C18:1) <-> Glycerol + Cardiolipin (tetraoctadec-11-enoyl, n-C18:1) | periplasm | - | - | -
CLPNH181pp: Cardiolipin hydrolase (periplasm, n-C18:1) | Cardiolipin (tetraoctadec-11-enoyl, n-C18:1) + H2O -> Phosphatidylglycerol (dioctadec-11-enoyl, n-C18:1) + 1,2-dioctadec-11-enoyl-sn-glycerol 3-phosphate + H+ | periplasm | - | - | -
PAPA181pp: Phosphatidate phosphatase (periplasmic, n-C18:1) | H2O + 1,2-dioctadec-11-enoyl-sn-glycerol 3-phosphate -> Phosphate + 1,2-Diacyl-sn-glycerol (dioctadec-11-enoyl, n-C18:1) | periplasm | - | - | -
PLIPA2A181pp: Phospholipase A2 (phosphatidate, n-C18:1) (periplasm) | H2O + 1,2-dioctadec-11-enoyl-sn-glycerol 3-phosphate -> Octadecenoate (n-C18:1) + 1-octadec-11-enoyl-sn-glycerol 3-phosphate + H+ | periplasm | - | - | -
PLIPA1G181pp: Phospholipase A1 (phosphatidylglycerol, n-C18:1) (periplasm) | H2O + Phosphatidylglycerol (dioctadec-11-enoyl, n-C18:1) -> Octadecenoate (n-C18:1) + H+ + 2-Acyl-sn-glycero-3-phosphoglycerol (n-C18:1) | periplasm | - | - | -
PLIPA2G181pp: Phospholipase A2 (phosphatidylglycerol, n-C18:1) (periplasm) | H2O + Phosphatidylglycerol (dioctadec-11-enoyl, n-C18:1) -> Octadecenoate (n-C18:1) + H+ + 1-Acyl-sn-glycero-3-phosphoglycerol (n-C18:1) | periplasm | - | - | -
LPLIPAL1G181pp: Lysophospholipase L1 (2-acylglycerophosphoglycerol, n-C18:1) (periplasm) | 1-Acyl-sn-glycero-3-phosphoglycerol (n-C18:1) + H2O -> Octadecenoate (n-C18:1) + H+ + Glycerophosphoglycerol | periplasm | - | - | -
PGPP140pp: Phosphatidylglycerol phosphate phosphatase (periplasm, n-C14:0) | H2O + Phosphatidylglycerophosphate (ditetradecanoyl, n-C14:0) -> Phosphatidylglycerol (ditetradecanoyl, n-C14:0) + Phosphate | periplasm | - | - | -
PGPP141pp: Phosphatidylglycerol phosphate phosphatase (periplasm, n-C14:1) | H2O + Phosphatidylglycerophosphate (ditetradec-7-enoyl, n-C14:1) -> Phosphatidylglycerol (ditetradec-7-enoyl, n-C14:1) + Phosphate | periplasm | - | - | -
PGPP160pp: Phosphatidylglycerol phosphate phosphatase (periplasm, n-C16:0) | H2O + Phosphatidylglycerophosphate (dihexadecanoyl, n-C16:0) -> Phosphate + Phosphatidylglycerol (dihexadecanoyl, n-C16:0) | periplasm | 3.1.3.27 | - | -
PGPP161: Phosphatidylglycerol phosphate phosphatase (n-C16:1) | H2O + Phosphatidylglycerophosphate (dihexadec-9-enoyl, n-C16:1) -> Phosphate + Phosphatidylglycerol (dihexadec-9-enoyl, n-C16:1) | cytosol | 3.1.3.27 | - | -
PGPP161pp: Phosphatidylglycerol phosphate phosphatase (periplasm, n-C16:1) | H2O + Phosphatidylglycerophosphate (dihexadec-9-enoyl, n-C16:1) -> Phosphatidylglycerol (dihexadec-9-enoyl, n-C16:1) + Phosphate | periplasm | 3.1.3.27 | - | -
PGPP180pp: Phosphatidylglycerol phosphate phosphatase (periplasm, n-C18:0) | H2O + Phosphatidylglycerophosphate (dioctadecanoyl, n-C18:0) -> Phosphate + Phosphatidylglycerol (dioctadecanoyl, n-C18:0) | periplasm | 3.1.3.27 | - | -
PGPP181: Phosphatidylglycerol phosphate phosphatase (n-C18:1) | H2O + Phosphatidylglycerophosphate (dioctadec-11-enoyl, n-C18:1) -> Phosphate + Phosphatidylglycerol (dioctadec-11-enoyl, n-C18:1) | cytosol | 3.1.3.27 | - | -
PGPP181pp: Phosphatidylglycerol phosphate phosphatase (periplasm, n-C18:1) | H2O + Phosphatidylglycerophosphate (dioctadec-11-enoyl, n-C18:1) -> Phosphatidylglycerol (dioctadec-11-enoyl, n-C18:1) + Phosphate | periplasm | 3.1.3.27 | - | -
PLIPA1E120pp: Phospholipase A1 (phosphatidylethanolamine, n-C12:0) (periplasm) | H2O + Phosphatidylethanolamine (didodecanoyl, n-C12:0) -> Dodecanoate (n-C12:0) + 2-Acyl-sn-glycero-3-phosphoethanolamine (n-C12:0) + H+ | periplasm | - | - | -
PLIPA1E140pp: Phospholipase A1 (phosphatidylethanolamine, n-C14:0) (periplasm) | H2O + Phosphatidylethanolamine (ditetradecanoyl, n-C14:0) -> Tetradecanoate (n-C14:0) + 2-Acyl-sn-glycero-3-phosphoethanolamine (n-C14:0) + H+ | periplasm | - | - | -
PLIPA1E141pp: Phospholipase A1 (phosphatidylethanolamine, n-C14:1) (periplasm) | H2O + Phosphatidylethanolamine (ditetradec-7-enoyl, n-C14:1) -> Tetradecenoate (n-C14:1) + 2-Acyl-sn-glycero-3-phosphoethanolamine (n-C14:1) + H+ | periplasm | - | - | -
PLIPA1E160pp: Phospholipase A1 (phosphatidylethanolamine, n-C16:0) (periplasm) | H2O + Phosphatidylethanolamine (dihexadecanoyl, n-C16:0) -> 2-Acyl-sn-glycero-3-phosphoethanolamine (n-C16:0) + Hexadecanoate (n-C16:0) + H+ | periplasm | 3.1.1.32 | - | -
PLIPA1E161pp: Phospholipase A1 (phosphatidylethanolamine, n-C16:1) (periplasm) | H2O + Phosphatidylethanolamine (dihexadec-9enoyl, n-C16:1) -> 2-Acyl-sn-glycero-3-phosphoethanolamine (n-C16:1) + Hexadecenoate (n-C16:1) + H+ | periplasm | - | - | -
PLIPA1E180pp: Phospholipase A1 (phosphatidylethanolamine, n-C18:0) (periplasm) | H2O + Phosphatidylethanolamine (dioctadecanoyl, n-C18:0) -> 2-Acyl-sn-glycero-3-phosphoethanolamine (n-C18:0) + Octadecanoate (n-C18:0) + H+ | periplasm | 3.1.1.32 | - | -
PLIPA2E120pp: Phospholipase A2 (phosphatidylethanolamine, n-C12:0) (periplasm) | H2O + Phosphatidylethanolamine (didodecanoyl, n-C12:0) -> Dodecanoate (n-C12:0) + 1-Acyl-sn-glycero-3-phosphoethanolamine (n-C12:0) + H+ | periplasm | - | - | -
LPLIPAL1E120pp: Lysophospholipase L1 (2-acylglycerophosphoethanolamine, n-C12:0) (periplasm) | 1-Acyl-sn-glycero-3-phosphoethanolamine (n-C12:0) + H2O -> Dodecanoate (n-C12:0) + H+ + Sn-Glycero-3-phosphoethanolamine | periplasm | - | - | -
PLIPA2E140pp: Phospholipase A2 (phosphatidylethanolamine, n-C14:0) (periplasm) | H2O + Phosphatidylethanolamine (ditetradecanoyl, n-C14:0) -> Tetradecanoate (n-C14:0) + 1-Acyl-sn-glycero-3-phosphoethanolamine (n-C14:0) + H+ | periplasm | - | - | -
LPLIPAL1E140pp: Lysophospholipase L1 (2-acylglycerophosphoethanolamine, n-C14:0) (periplasm) | 1-Acyl-sn-glycero-3-phosphoethanolamine (n-C14:0) + H2O -> Tetradecanoate (n-C14:0) + H+ + Sn-Glycero-3-phosphoethanolamine | periplasm | - | - | -
PLIPA2E141pp: Phospholipase A2 (phosphatidylethanolamine, n-C14:1) (periplasm) | H2O + Phosphatidylethanolamine (ditetradec-7-enoyl, n-C14:1) -> 1-Acyl-sn-glycero-3-phosphoethanolamine (n-C14:1) + Tetradecenoate (n-C14:1) + H+ | periplasm | - | - | -
LPLIPAL1E141pp: Lysophospholipase L1 (2-acylglycerophosphoethanolamine, n-C14:1) (periplasm) | 1-Acyl-sn-glycero-3-phosphoethanolamine (n-C14:1) + H2O -> Tetradecenoate (n-C14:1) + H+ + Sn-Glycero-3-phosphoethanolamine | periplasm | - | - | -
PLIPA2E161pp: Phospholipase A2 (phosphatidylethanolamine, n-C16:1) (periplasm) | H2O + Phosphatidylethanolamine (dihexadec-9enoyl, n-C16:1) -> 1-Acyl-sn-glycero-3-phosphoethanolamine (n-C16:1) + Hexadecenoate (n-C16:1) + H+ | periplasm | - | - | -
LPLIPAL1E161pp: Lysophospholipase L1 (2-acylglycerophosphoethanolamine, n-C16:1) (periplasm) | 1-Acyl-sn-glycero-3-phosphoethanolamine (n-C16:1) + H2O -> Hexadecenoate (n-C16:1) + H+ + Sn-Glycero-3-phosphoethanolamine | periplasm | - | - | -
PLIPA2E180pp: Phospholipase A2 (phosphatidylethanolamine, n-C18:0) (periplasm) | H2O + Phosphatidylethanolamine (dioctadecanoyl, n-C18:0) -> 1-Acyl-sn-glycero-3-phosphoethanolamine (n-C18:0) + Octadecanoate (n-C18:0) + H+ | periplasm | - | - | -
LPLIPAL1E180pp: Lysophospholipase L1 (2-acylglycerophosphoethanolamine, n-C18:0) (periplasm) | 1-Acyl-sn-glycero-3-phosphoethanolamine (n-C18:0) + H2O -> Octadecanoate (n-C18:0) + H+ + Sn-Glycero-3-phosphoethanolamine | periplasm | - | - | -
PLIPA2E181pp: Phospholipase A2 (phosphatidylethanolamine, n-C18:1) (periplasm) | H2O + Phosphatidylethanolamine (dioctadec-11-enoyl, n-C18:1) -> Octadecenoate (n-C18:1) + 1-Acyl-sn-glycero-3-phosphoethanolamine (n-C18:1) + H+ | periplasm | - | - | -
LPLIPAL1E181pp: Lysophospholipase L1 (2-acylglycerophosphoethanolamine, n-C18:1) (periplasm) | 1-Acyl-sn-glycero-3-phosphoethanolamine (n-C18:1) + H2O -> Octadecenoate (n-C18:1) + H+ + Sn-Glycero-3-phosphoethanolamine | periplasm | - | - | -
CDAPPA140: CDP-Diacylglycerol pyrophostatase (n-C14:0) | CDP-1,2-ditetradecanoylglycerol + H2O -> 1,2-ditetradecanoyl-sn-glycerol 3-phosphate + 2 H+ + CMP C9H12N3O8P | cytosol | 3.6.1.26 | - | -
DASYN140: CDP-diacylglycerol synthetase (n-C14:0) | CTP C9H12N3O14P3 + H+ + 1,2-ditetradecanoyl-sn-glycerol 3-phosphate -> CDP-1,2-ditetradecanoylglycerol + Diphosphate | cytosol | 2.7.7.41 | - | -
PAPA140: Phosphatidate phosphatase (n-C14:0) | H2O + 1,2-ditetradecanoyl-sn-glycerol 3-phosphate -> 1,2-Diacyl-sn-glycerol (ditetradecanoyl, n-C14:0) + Phosphate | cytosol | - | - | -
CDAPPA181: CDP-Diacylglycerol pyrophostatase (n-C18:1) | CDP-1,2-dioctadec-11-enoylglycerol + H2O -> 1,2-dioctadec-11-enoyl-sn-glycerol 3-phosphate + 2 H+ + CMP C9H12N3O8P | cytosol | 3.6.1.26 | - | -
DASYN181: CDP-diacylglycerol synthetase (n-C18:1) | CTP C9H12N3O14P3 + H+ + 1,2-dioctadec-11-enoyl-sn-glycerol 3-phosphate -> CDP-1,2-dioctadec-11-enoylglycerol + Diphosphate | cytosol | 2.7.7.41 | - | -
PAPA181: Phosphatidate phosphatase (n-C18:1) | H2O + 1,2-dioctadec-11-enoyl-sn-glycerol 3-phosphate -> 1,2-Diacyl-sn-glycerol (dioctadec-11-enoyl, n-C18:1) + Phosphate | cytosol | - | - | -
DAGK181: Diacylglycerol kinase (n-C18:1) | 1,2-Diacyl-sn-glycerol (dioctadec-11-enoyl, n-C18:1) + ATP C10H12N5O13P3 -> 1,2-dioctadec-11-enoyl-sn-glycerol 3-phosphate + ADP C10H12N5O10P2 + H+ | cytosol | - | - | -